pyruvate fermentation to propanoate II (acrylate pathway) in an organism or community that the file does not name
Subsystem of GCA_029023785.1 (dienerlab/2026_strain_course), a genome-scale metabolic model of an organism or community that the file does not name. It holds 3 reactions and 1 gene.

reaction | equation | compartment | EC | gene rule | PMID
lactoyl-CoA:propanoate CoA-transferase | Propionate + Lactoyl-CoA ⇌ H+ + L-Lactate + Propionyl-CoA | cytosol | 2.8.3.1 | CP118955_1_292 | -
Acetyl-CoA:propanoate CoA-transferase | Acetyl-CoA + Propionate ⇌ Acetate + Propionyl-CoA | cytosol | 2.8.3.1 | CP118955_1_292 | -
rxn03798 | Acetate + Lactoyl-CoA ⇌ H+ + L-Lactate + Acetyl-CoA | cytosol | 2.8.3.1 | CP118955_1_292 | -